The Consensus Genome-Scale Metabolic Model of Yeast (hongzhonglu/digital_cell_course): Amino sugar and nucleotide sugar metabolism
Organism: Saccharomyces cerevisiae S288C
6 reactions and 7 genes.

1. chitin synthase (r_0272), EC 2.4.1.16
   UDP-N-acetyl-alpha-D-glucosamine -> chitin + H+ + UDP  (cytoplasm)
   Genes: CHS3 or CHS2 or CHS1
   Evidence: PMID 16408321

2. phosphoacetylglucosamine mutase (r_0882), EC 5.4.2.3
   N-acetyl-D-glucosamine 6-phosphate <-> N-acetyl-alpha-D-glucosamine 1-phosphate  (cytoplasm)
   Genes: PCM1
   Evidence: PMID 8174553

3. phosphoglucosamine mutase (r_0890), EC 5.4.2.3
   alpha-D-glucosamine 1-phosphate <-> alpha-D-glucosamine 6-phosphate  (cytoplasm)
   Genes: PCM1
   Evidence: PMID 8174553

4. glucosamine-6-phosphate deaminase (r_0465)
   alpha-D-glucosamine 6-phosphate + H2O -> ammonium + D-fructose 6-phosphate  (cytoplasm)
   Evidence: PMID 369615

5. NADH:ferricytochrome-b5 oxidoreductase (r_4196), EC 1.6.2.2
   NADH + 2 Ferricytochrome b5 <-> H+ + NAD + 2 Ferrocytochrome b5  (endoplasmic reticulum membrane)
   Genes: CBR1 or PGA3
   Note: added after new annotation (PR #142)

6. NADH-cytochrome b5 reductase 1 (EC 1.6.2.2) (Microsomal cytochrome b reductase) (P35) (r_4197)
   NADH + 2 Ferricytochrome b5 <-> H+ + NAD + 2 Ferrocytochrome b5  (mitochondrion)
   Genes: CBR1 or MCR1 or PGA3
   Note: added after new annotation (PR #142)